Transport, Inner Membrane in an organism or community that the file does not name (part 3 of 3)
Subsystem of SRR9220428.asm1 (Gibbons-Lab/2021_microbiome_course_data), a genome-scale metabolic model of an organism or community that the file does not name. It holds 401 reactions and 333 genes.
The model file names no subsystems; reactions are grouped by the subsystem or pathway that their identifiers have in BiGG, VMH, KEGG or MetaCyc, so a group may be only a fragment of its pathway.

- Propanal [cytosol] <-> Propanal [periplasm]. Propanal transport via channel (periplasm), no gene assigned. MetaNetX MNXR103071.
- H+ [periplasm] + Propionate (n-C3:0) [periplasm] -> H+ [cytosol] + Propionate (n-C3:0) [cytosol]. H+/Propionate symporter (periplasm), encoded by k141_151_71. MetaNetX MNXR103092.
- Sodium [periplasm] + Propionate (n-C3:0) [periplasm] -> Sodium [cytosol] + Propionate (n-C3:0) [cytosol]. Na+/Propionate symporter (periplasm), encoded by k141_151_71 or k141_34_29. MetaNetX MNXR103093.
- H+ [periplasm] + Phenylpropanoate [periplasm] -> H+ [cytosol] + Phenylpropanoate [cytosol]. 3-phenylpropionate transport via proton symport, reversible (periplasm), encoded by k141_99_260. MetaNetX MNXR103135.
- ATP [cytosol] + H2O [cytosol] + L-Prolinylglycine [periplasm] -> ADP [cytosol] + H+ [cytosol] + Phosphate [cytosol] + L-Prolinylglycine [cytosol]. L-Prolinylglycine (Pro-Gly) transport via ABC system (periplasm), encoded by k141_13_51 and k141_13_52 and k141_13_53 and k141_13_54 and k141_13_55. MetaNetX MNXR103190.
- ATP [cytosol] + H2O [cytosol] + L-Proline [periplasm] -> ADP [cytosol] + H+ [cytosol] + Phosphate [cytosol] + L-Proline [cytosol]. L-proline transport via ABC system (periplasm), encoded by k141_179_23 or (k141_9_75 and k141_9_76) or (k141_179_23 and k141_179_24 and k141_179_25) or (k141_121_75 and k141_68_27 and k141_68_28 and k141_68_29) or (k141_162_287 and k141_162_288 and k141_162_289 and k141_162_290). Rhea 29815, 29816; MetaNetX MNXR103210.
- H+ [periplasm] + L-Proline [periplasm] -> H+ [cytosol] + L-Proline [cytosol]. L-proline reversible transport via proton symport (periplasm), encoded by k141_151_32 or k141_152_10. Rhea 28963, 28964; MetaNetX MNXR103211.
- Sodium [periplasm] + L-Proline [periplasm] -> Sodium [cytosol] + L-Proline [cytosol]. Na+/Proline-L symporter (periplasm), encoded by k141_34_29. Rhea 28967, 28968; MetaNetX MNXR103197.
- Pseudouridine [periplasm] -> Pseudouridine [cytosol]. Pseudouridine transport via permease, encoded by k141_9_116.
- ATP [cytosol] + H2O [cytosol] + Putrescine [periplasm] -> ADP [cytosol] + H+ [cytosol] + Phosphate [cytosol] + Putrescine [cytosol]. Putrescine transport via ABC system (periplasm) (EC 3.6.3.31), encoded by k141_174_33 or (k141_174_32 and k141_174_33) or (k141_29_26 and k141_81_76) or (k141_174_32 and k141_174_33 and k141_174_35) or (k141_174_32 and k141_174_33 and k141_174_34 and k141_174_35) or (k141_29_26 and k141_29_27 and k141_29_28 and k141_29_29) or (k141_81_75 and k141_81_76 and k141_81_77 and k141_81_78). Rhea 29995, 29996; MetaNetX MNXR103338.
- Ornithine [cytosol] + Putrescine [periplasm] <-> Ornithine [periplasm] + Putrescine [cytosol]. Putrescine/ornithine antiporter (periplasm), encoded by k141_176_112. Rhea 28827, 28828; MetaNetX MNXR103336.
- L-Arginine [periplasm] + Ornithine [cytosol] <-> L-Arginine [cytosol] + Ornithine [periplasm]. Arginine/ornithine antiporter (periplasm), encoded by k141_60_92. Rhea 34991, 34992; MetaNetX MNXR95946.
- Agmatine [cytosol] + L-Arginine [periplasm] <-> Agmatine [periplasm] + L-Arginine [cytosol]. Arginine/agmatine antiport (periplasm), encoded by k141_151_27. Rhea 29651, 29652; MetaNetX MNXR95938.
- L-Arginine [cytosol] + H+ [periplasm] -> L-Arginine [periplasm] + H+ [cytosol]. L-arginine transport out via proton antiport (cytoplasm to periplasm), encoded by k141_50_84. MetaNetX MNXR95954.
- L-Arginine [periplasm] + ATP [cytosol] + H2O [cytosol] -> ADP [cytosol] + L-Arginine [cytosol] + H+ [cytosol] + Phosphate [cytosol]. L-arginine transport via ABC system (periplasm) (EC 3.6.3.21), encoded by (k141_48_15 and k141_99_54) or (k141_99_54 and k141_99_55 and k141_99_56) or (k141_162_287 and k141_162_288 and k141_162_289 and k141_162_290) or (k141_81_68 and k141_81_69 and k141_81_70 and k141_81_71) or (k141_99_54 and k141_99_55 and k141_99_56 and k141_99_58) or (k141_81_68 and k141_81_69 and k141_81_70 and k141_81_71 and k141_81_72). Rhea 29879, 29880; MetaNetX MNXR95952.
- L-Arginine [periplasm] + H+ [periplasm] -> L-Arginine [cytosol] + H+ [cytosol]. L lysine transport in via proton symport  periplasm, encoded by k141_9_108.
- ATP [cytosol] + H2O [cytosol] + Ornithine [periplasm] -> ADP [cytosol] + H+ [cytosol] + Ornithine [cytosol] + Phosphate [cytosol]. Ornithine transport via ABC system (periplasm) (EC 3.6.3.21), encoded by (k141_99_54 and k141_99_55 and k141_99_56) or (k141_81_72 and k141_99_54 and k141_99_55 and k141_99_56) or (k141_99_54 and k141_99_55 and k141_99_56 and k141_99_58). Rhea 29883, 29884; MetaNetX MNXR102222.
- H+ [periplasm] + Putrescine [periplasm] -> H+ [cytosol] + Putrescine [cytosol]. Putrescine transport in via proton symport, encoded by k141_106_41 or k141_176_112 or k141_48_114. Rhea 28891, 28892; MetaNetX MNXR103340.
- Pyridoxamine [periplasm] -> Pyridoxamine [cytosol]. Pyridoxamine import, no gene assigned. Rhea 28466, 28467; MetaNetX MNXR103358.
- Pyridoxine [periplasm] -> Pyridoxine [cytosol]. Pyridoxine import, no gene assigned. Rhea 28470, 28471; MetaNetX MNXR103364.
- Pyridoxal [periplasm] -> Pyridoxal [cytosol]. Pyridoxal import, no gene assigned. Rhea 28462, 28463; MetaNetX MNXR103370.
- H+ [periplasm] + Pyruvate [periplasm] -> H+ [cytosol] + Pyruvate [cytosol]. Pyruvate reversible transport via proton symport (periplasm), encoded by k141_151_71. MetaNetX MNXR103385.
- Sodium [periplasm] + Pyruvate [periplasm] -> Sodium [cytosol] + Pyruvate [cytosol]. Pyruvate transport via sodium symport, encoded by k141_151_71. MetaNetX MNXR103387.
- P-methyltoluene [periplasm] -> P-methyltoluene [cytosol]. P methyltoluene passive diffusion, no gene assigned. MetaNetX MNXR103388.
- H+ [periplasm] + Quinate [periplasm] -> H+ [cytosol] + Quinate [cytosol]. Quinateproton symport transport, encoded by k141_60_66. MetaNetX MNXR103399.
- ATP [cytosol] + H2O [cytosol] + D-Ribose [periplasm] -> ADP [cytosol] + H+ [cytosol] + Phosphate [cytosol] + D-Ribose [cytosol]. D-ribose transport via ABC system (periplasm) (EC 3.6.3.17), encoded by k141_9_101 or (k141_108_87 and k141_108_88 and k141_108_89) or (k141_108_89 and k141_108_90 and k141_155_6) or (k141_108_89 and k141_108_90 and k141_9_101) or (k141_1_90 and k141_1_91 and k141_1_92) or (k141_1_90 and k141_1_92 and k141_1_93) or (k141_108_87 and k141_108_88 and k141_108_89 and k141_108_90) or (k141_1_90 and k141_1_91 and k141_1_92 and k141_1_93). Rhea 29903, 29904; MetaNetX MNXR104034.
- H+ [periplasm] + L-Rhamnose [periplasm] -> H+ [cytosol] + L-Rhamnose [cytosol]. L-rhamnose transport via proton symport (periplasm), encoded by k141_140_59. Rhea 29947, 29948; MetaNetX MNXR104041.
- ATP [cytosol] + H2O [cytosol] + Salmochelin-S4 [cytosol] -> ADP [cytosol] + H+ [cytosol] + Phosphate [cytosol] + Salmochelin-S4 [periplasm]. Salmochelin S4 transport via ABC system periplasm, encoded by k141_152_61 or k141_81_20. MetaNetX MNXR104260.
- H+ [periplasm] + Shikimate [periplasm] -> H+ [cytosol] + Shikimate [cytosol]. Shikimate transport in via proton symport (periplasm), encoded by k141_48_69 or k141_60_66. Rhea 28971, 28972; MetaNetX MNXR104393.
- ATP [cytosol] + H2O [cytosol] + Sulfite [periplasm] -> ADP [cytosol] + H+ [cytosol] + Phosphate [cytosol] + Sulfite [cytosol]. Sulfite transport via ABC system (periplasm), encoded by k141_140_69 and k141_99_148 and k141_99_149 and k141_99_150. MetaNetX MNXR104458.
- Sodium [periplasm] + Sulfate [periplasm] -> Sodium [cytosol] + Sulfate [cytosol]. Sulfate transport via sodium symport, encoded by k141_99_40.
- ATP [cytosol] + H2O [cytosol] + Sulfoacetate [periplasm] -> ADP [cytosol] + H+ [cytosol] + Phosphate [cytosol] + Sulfoacetate [cytosol]. Sulfoacetate transport via ABC system (periplasm), encoded by k141_121_112 or k141_34_92 or (k141_121_112 and k141_34_94) or (k141_34_92 and k141_34_95) or (k141_121_111 and k141_121_112 and k141_121_113) or (k141_34_92 and k141_34_94 and k141_34_95). MetaNetX MNXR104645.
- 3 H+ [periplasm] + D-tartrate [periplasm] -> 3 H+ [cytosol] + D-tartrate [cytosol]. D-tartrate transport via proton symport (3 H) (periplasm), encoded by k141_151_18. MetaNetX MNXR104725.
- ATP [cytosol] + H2O [cytosol] + Taurine [periplasm] -> ADP [cytosol] + H+ [cytosol] + Phosphate [cytosol] + Taurine [cytosol]. Taurine transport via ABC system (periplasm) (EC 3.6.3.36), encoded by k141_121_112 or (k141_121_112 and k141_34_94) or (k141_121_111 and k141_121_112 and k141_121_113) or (k141_34_92 and k141_34_94 and k141_34_95). Rhea 14613, 14614; MetaNetX MNXR104732.
- Thiocyanate [periplasm] <-> Thiocyanate [cytosol]. Thiocyanate transport via diffusion  periplasm to periplasm, spontaneous (no gene).
- H+ [periplasm] + Thymidine [periplasm] -> H+ [cytosol] + Thymidine [cytosol]. Thymidine transport in via proton symport (periplasm), encoded by k141_173_4 or k141_99_126. Rhea 29955, 29956; MetaNetX MNXR104818.
- ATP [cytosol] + H2O [cytosol] + Thiamin [periplasm] -> ADP [cytosol] + H+ [cytosol] + Phosphate [cytosol] + Thiamin [cytosol]. Thiamine transport via ABC system (periplasm), encoded by k141_56_70 and k141_56_71 and k141_56_72. MetaNetX MNXR138862.
- H+ [periplasm] + Thymine [periplasm] -> H+ [cytosol] + Thymine [cytosol]. Thymine transport out via proton antiport  periplasm, encoded by k141_147_14.
- 2 4 6 Trinitrotoluene [periplasm] -> 2 4 6 Trinitrotoluene [cytosol]. Trinitrotoluene transport via diffusion  periplasm to cytosol  irreversible, no gene assigned.
- H+ [periplasm] + Tetracycline [periplasm] -> H+ [cytosol] + Tetracycline [cytosol]. Tetracycline transport, no gene assigned.
- H+ [periplasm] + Urate [periplasm] -> H+ [cytosol] + Urate [cytosol]. Uric acid transporter, encoded by k141_50_51.
- H+ [periplasm] + Uracil [periplasm] -> H+ [cytosol] + Uracil [cytosol]. Uracil transport in via proton symport (periplasm), encoded by k141_34_39 or k141_50_51 or k141_62_59 or k141_99_216. Rhea 29239, 29240; MetaNetX MNXR105148.
- Urea [periplasm] <-> Urea [cytosol]. Urea transport via facilitate diffusion (periplasm), encoded by k141_140_79. Rhea 32799, 32800; MetaNetX MNXR105156.
- H+ [periplasm] + Uridine [periplasm] -> H+ [cytosol] + Uridine [cytosol]. Uridine transport in via proton symport (periplasm), encoded by k141_173_4 or k141_99_126. Rhea 29951, 29952; MetaNetX MNXR105166.
- H+ [periplasm] + Xanthine [periplasm] -> H+ [cytosol] + Xanthine [cytosol]. Xanthine transport in via proton symport (periplasm), encoded by k141_50_46 or k141_50_51 or k141_62_59 or k141_99_216. Rhea 29663, 29664; MetaNetX MNXR105227.
- H+ [periplasm] + Xanthosine [periplasm] -> H+ [cytosol] + Xanthosine [cytosol]. Xanthosine transport via proton symport (periplasm), encoded by k141_99_132. Rhea 28939, 28940; MetaNetX MNXR105246.
- H+ [periplasm] + L-Xylulose [periplasm] -> H+ [cytosol] + L-Xylulose [cytosol]. L-xylulose transport in via proton symport (periplasm), encoded by k141_13_16 and k141_13_17 and k141_13_18. MetaNetX MNXR138930.
- ATP [cytosol] + H2O [cytosol] + D-Xylose [periplasm] -> ADP [cytosol] + H+ [cytosol] + Phosphate [cytosol] + D-Xylose [cytosol]. D-xylose transport via ABC system (periplasm), encoded by k141_13_28 and k141_13_29 and k141_13_30. Rhea 29899, 29900; MetaNetX MNXR105268.
- H+ [periplasm] + D-Xylose [periplasm] -> H+ [cytosol] + D-Xylose [cytosol]. D-xylose transport in via proton symport (periplasm), encoded by k141_151_107 or k141_62_62. Rhea 28959, 28960; MetaNetX MNXR105271.
- 4-Hydroxybenzoate [cytosol] + H+ [periplasm] -> 4-Hydroxybenzoate [periplasm] + H+ [cytosol]. 4-hydroxybenzoate transport out via antiporter, encoded by k141_162_261 and k141_162_262.
- 4-Hydroxybenzoate [periplasm] + H+ [periplasm] -> 4-Hydroxybenzoate [cytosol] + H+ [cytosol]. UHBZ1t LPAREN pp RPAREN, encoded by k141_9_91. MetaNetX MNXR105109.
- ATP [cytosol] + H2O [cytosol] + (2R,4S)-2-methyl-2,3,3,4-tetrahydroxytetrahydrofuran [periplasm] -> ADP [cytosol] + H+ [cytosol] + (2R,4S)-2-methyl-2,3,3,4-tetrahydroxytetrahydrofuran [cytosol] + Phosphate [cytosol]. Autoinducer-2 ABC transporter, encoded by k141_60_30 and k141_60_31 and k141_60_32 and k141_60_33.
- (2R,4S)-2-methyl-2,3,3,4-tetrahydroxytetrahydrofuran [cytosol] -> (2R,4S)-2-methyl-2,3,3,4-tetrahydroxytetrahydrofuran [periplasm]. Quorum signal AI-2 exporter, encoded by k141_60_88.
- L-Alanine [periplasm] + ATP [cytosol] + H2O [cytosol] -> ADP [cytosol] + L-Alanine [cytosol] + H+ [cytosol] + Phosphate [cytosol]. L-alanine transport via ABC system (periplasm), encoded by (k141_121_75 and k141_68_27 and k141_68_28 and k141_68_29) or (k141_68_23 and k141_68_26 and k141_68_27 and k141_68_28 and k141_68_29) or (k141_68_25 and k141_68_26 and k141_68_27 and k141_68_28 and k141_68_29). MetaNetX MNXR95703.
- L-Alanine [cytosol] -> L-Alanine [periplasm]. L-alanine export via facilited diffusion, encoded by k141_179_16.
- L-Alanine [periplasm] + H+ [periplasm] -> L-Alanine [cytosol] + H+ [cytosol]. L-alanine transport in via proton symport (periplasm), encoded by k141_127_31 or k141_151_10 or k141_1_72. Rhea 29443, 29444; MetaNetX MNXR95704.
- L-Alanine [periplasm] + Sodium [periplasm] -> L-Alanine [cytosol] + Sodium [cytosol]. L-alanine transport in via sodium symport (periplasm), encoded by k141_56_129. Rhea 29283, 29284; MetaNetX MNXR95692.
- L-Arabinose [periplasm] + ATP [cytosol] + H2O [cytosol] -> ADP [cytosol] + L-Arabinose [cytosol] + H+ [cytosol] + Phosphate [cytosol]. L-arabinose transport via ABC system (periplasm) (EC 3.6.3.17), encoded by k141_178_1 and k141_178_2 and k141_48_1. MetaNetX MNXR95935.
- L-Arabinose [cytosol] + H+ [periplasm] -> L-Arabinose [periplasm] + H+ [cytosol]. L-arabinose transport via proton antiport (periplasm), encoded by k141_60_45. MetaNetX MNXR95937.
- L-Arabinose [periplasm] + H+ [periplasm] -> L-Arabinose [cytosol] + H+ [cytosol]. L-arabinose transport via proton symport (periplasm), encoded by k141_179_181. MetaNetX MNXR95936.
- 1,5-Diaminopentane [cytosol] + H+ [periplasm] + L-Lysine [periplasm] -> 1,5-Diaminopentane [periplasm] + H+ [cytosol] + L-Lysine [cytosol]. Lysine/Cadaverine antiporter (periplasm), encoded by k141_151_8. MetaNetX MNXR96445.
- H+ [periplasm] + L-Lysine [cytosol] -> H+ [cytosol] + L-Lysine [periplasm]. L-lysine transport out via proton antiport (cytoplasm to periplasm), encoded by k141_50_84 or k141_81_57. MetaNetX MNXR101267.
- ATP [cytosol] + H2O [cytosol] + L-Lysine [periplasm] -> ADP [cytosol] + H+ [cytosol] + L-Lysine [cytosol] + Phosphate [cytosol]. L-lysine transport via ABC system (periplasm) (EC 3.6.3.21), encoded by (k141_48_15 and k141_99_54) or (k141_99_54 and k141_99_55 and k141_99_56) or (k141_162_290 and k141_81_71 and k141_99_56 and k141_99_58) or (k141_81_72 and k141_99_54 and k141_99_55 and k141_99_56) or (k141_99_54 and k141_99_55 and k141_99_56 and k141_99_58). Rhea 29887, 29888; MetaNetX MNXR101265.
- H+ [periplasm] + L-Lysine [periplasm] -> H+ [cytosol] + L-Lysine [cytosol]. L-lysine transport in via proton symport (periplasm), encoded by k141_9_108. Rhea 28911, 28912; MetaNetX MNXR101266.
- Cadmium [cytosol] + H+ [periplasm] + Potassium [periplasm] -> Cadmium [periplasm] + H+ [cytosol] + Potassium [cytosol]. Cadmium (Cd+2) transport out via proton antiport (periplasm), encoded by k141_176_17 or k141_180_3 or (k141_140_66 and k141_176_17). MetaNetX MNXR96498.
- Potassium [cytosol] + Ammonium [periplasm] -> Potassium [periplasm] + Ammonium [cytosol]. Ammonium transport out via K+ antiport (periplasm), encoded by k141_152_64. MetaNetX MNXR101952.
- Co2+ [cytosol] + H+ [periplasm] + Potassium [periplasm] -> Co2+ [periplasm] + H+ [cytosol] + Potassium [cytosol]. Cobalt transport out via proton antiporter (periplasm), encoded by k141_176_17 or k141_180_3 or (k141_140_66 and k141_176_17). MetaNetX MNXR96822.
- Fe2+ [cytosol] + H+ [periplasm] + Potassium [periplasm] -> Fe2+ [periplasm] + H+ [cytosol] + Potassium [cytosol]. Iron(II) transport out via antiport (periplasm), encoded by k141_176_17 or (k141_140_66 and k141_176_17). MetaNetX MNXR99507.
- Fe2+ [periplasm] + GTP [cytosol] + H2O [cytosol] -> Fe2+ [cytosol] + GDP [cytosol] + H+ [cytosol] + Phosphate [cytosol]. Iron (II) transport via ABC system (GTP) (periplasm), encoded by k141_68_80. MetaNetX MNXR99502.
- ATP [cytosol] + H2O [cytosol] + Potassium [periplasm] -> ADP [cytosol] + H+ [periplasm] + Potassium [cytosol] + Phosphate [cytosol]. H+/K+ gastric/non-gastric P-ATPase and ABC ATPase (periplasm) (EC 3.6.3.10, 3.6.3.12), encoded by k141_176_117 and k141_176_118 and k141_176_119. Rhea 16777, 16778; MetaNetX MNXR100657.
- H+ [periplasm] + Potassium [periplasm] + Nickel [cytosol] -> H+ [cytosol] + Potassium [cytosol] + Nickel [periplasm]. Nickel transport out via antiport (periplasm), encoded by k141_176_17 or k141_180_3 or (k141_140_66 and k141_176_17). MetaNetX MNXR101957.
- H+ [periplasm] + Potassium [periplasm] + Zinc [cytosol] -> H+ [cytosol] + Potassium [cytosol] + Zinc [periplasm]. Zinc transport out via antiport (periplasm), encoded by k141_176_17 or k141_180_3 or (k141_140_66 and k141_176_17). MetaNetX MNXR105279.
- ATP [cytosol] + Choline [periplasm] + H2O [cytosol] -> ADP [cytosol] + Choline [cytosol] + H+ [cytosol] + Phosphate [cytosol]. Choline transport via ABC system (periplasm), encoded by (k141_179_23 and k141_179_24) or (k141_9_75 and k141_9_76) or (k141_9_75 and k141_9_76 and k141_9_77) or (k141_9_75 and k141_9_76 and k141_9_77 and k141_9_78). Rhea 38715, 38716; MetaNetX MNXR96691.
- Choline [cytosol] + H+ [periplasm] -> Choline [periplasm] + H+ [cytosol]. Choline transport via proton antiport (periplasm), encoded by k141_59_14.
- Choline [periplasm] + H+ [periplasm] -> Choline [cytosol] + H+ [cytosol]. Choline transport via proton symport (periplasm), encoded by k141_121_61 or k141_178_100. Rhea 28843, 28844; MetaNetX MNXR96692.
- Choline [periplasm] + Sodium [periplasm] -> Choline [cytosol] + Sodium [cytosol]. Choline  sodium cotransport, encoded by k141_121_61.
- ATP [cytosol] + D-Carnitine [periplasm] + H2O [cytosol] -> ADP [cytosol] + D-Carnitine [cytosol] + H+ [cytosol] + Phosphate [cytosol]. D-carnitine transport via ABC system (periplasm), encoded by k141_179_23 and k141_179_24 and k141_179_25. MetaNetX MNXR96902.
- D-Carnitine [cytosol] + L-Carnitine [periplasm] -> D-Carnitine [periplasm] + L-Carnitine [cytosol]. L-carnitine/D-carnitine antiporter (periplasm), encoded by k141_56_96. MetaNetX MNXR96909.
- D-Carnitine [periplasm] + H+ [periplasm] -> D-Carnitine [cytosol] + H+ [cytosol]. D-carnitine outward transport (H+ antiport), encoded by k141_151_32. MetaNetX MNXR96903.
- ATP [cytosol] + Chromate [periplasm] + H2O [cytosol] -> ADP [cytosol] + Chromate [cytosol] + H+ [cytosol] + Phosphate [cytosol]. Chromate transport via ABC system (periplasm), encoded by k141_140_69 and k141_99_148 and k141_99_149 and k141_99_150. MetaNetX MNXR96912.
- Chromate [cytosol] + H+ [periplasm] -> Chromate [periplasm] + H+ [cytosol]. Chromate transport out via proton antiport (cytoplasm to periplasm), no gene assigned. MetaNetX MNXR96913.
- ATP [cytosol] + L-Cysteine [cytosol] + H2O [cytosol] -> ADP [cytosol] + L-Cysteine [periplasm] + H+ [cytosol] + Phosphate [cytosol]. L-cysteine export via ABC system (cytoplasm to periplasm) (EC 3.6.3.21), encoded by k141_81_45 and k141_81_46. Rhea 29783, 29784; MetaNetX MNXR97026.
- ATP [cytosol] + L-Cysteine [periplasm] + H2O [cytosol] -> ADP [cytosol] + L-Cysteine [cytosol] + H+ [cytosol] + Phosphate [cytosol]. L-cysteine uptake via ABC system (periplasm) (EC 3.6.3.21), encoded by k141_48_14 and k141_48_15 and k141_48_17. Rhea 29783, 29784; MetaNetX MNXR97025.
- L-Cysteine [cytosol] -> L-Cysteine [periplasm]. L-cysteine export via facilitated transport, encoded by k141_155_37 or k141_60_56. Rhea 29655, 29656; MetaNetX MNXR97029.
- D Arabinose [periplasm] + ATP [cytosol] + H2O [cytosol] -> ADP [cytosol] + D Arabinose [cytosol] + H+ [cytosol] + Phosphate [cytosol]. D-arabinose transport via ABC system (periplasm), encoded by k141_178_1 and k141_178_2 and k141_48_1. MetaNetX MNXR95934.
- D Arabinose [cytosol] + H+ [periplasm] -> D Arabinose [periplasm] + H+ [cytosol]. D-arabinose transport via proton antiport (periplasm), encoded by k141_60_45. MetaNetX MNXR97149.
- D Arabinose [periplasm] + H+ [periplasm] -> D Arabinose [cytosol] + H+ [cytosol]. D-arabinose transport via proton symport (periplasm), encoded by k141_179_181. MetaNetX MNXR97148.
- Formate [periplasm] + H+ [periplasm] -> Formate [cytosol] + H+ [cytosol]. Formate transport via proton symport (uptake only, periplasm), encoded by k141_81_30 or k141_99_211 or k141_99_94. MetaNetX MNXR99621.
- Formate [cytosol] -> Formate [periplasm]. Formate transport via diffusion (cytoplasm to periplasm), encoded by k141_81_30 or k141_99_211. Rhea 29679, 29680; MetaNetX MNXR99620.
- Formate [cytosol] + Oxalate [periplasm] <-> Formate [periplasm] + Oxalate [cytosol]. Oxalate:Formate antiporter (periplasm), encoded by k141_13_49. MetaNetX MNXR102242.
- ATP [cytosol] + Glycine betaine [periplasm] + H2O [cytosol] -> ADP [cytosol] + Glycine betaine [cytosol] + H+ [cytosol] + Phosphate [cytosol]. Glycine betaine transport via ABC system (periplasm), encoded by (k141_179_23 and k141_179_24) or (k141_9_75 and k141_9_76) or (k141_179_23 and k141_179_24 and k141_179_25) or (k141_9_75 and k141_9_76 and k141_9_77) or (k141_9_75 and k141_9_76 and k141_9_77 and k141_9_78). Rhea 32783, 32784; MetaNetX MNXR100314.
- Glycine betaine [cytosol] + H+ [periplasm] -> Glycine betaine [periplasm] + H+ [cytosol]. Glycine betaine transport via proton antiport (periplasm), encoded by k141_59_14.
- Glycine betaine [periplasm] + H+ [periplasm] -> Glycine betaine [cytosol] + H+ [cytosol]. Glycine betaine transport via proton symport (periplasm), encoded by k141_151_32 or k141_178_100. MetaNetX MNXR100315.
- Glycine betaine [periplasm] + Sodium [periplasm] -> Glycine betaine [cytosol] + Sodium [cytosol]. Betaine transport  sodium symport, encoded by k141_121_61.
- Glycine [periplasm] + H+ [periplasm] -> Glycine [cytosol] + H+ [cytosol]. Glycine transport in via proton symport (periplasm), encoded by k141_127_31 or k141_178_100 or k141_1_72. Rhea 28899, 28900; MetaNetX MNXR100368.
- Glycine [cytosol] <-> Glycine [periplasm]. Glycine transport via facillitated diffusion, encoded by k141_140_79.
- Glycine [periplasm] + Sodium [periplasm] -> Glycine [cytosol] + Sodium [cytosol]. Glycine transport in via sodium symport (periplasm), encoded by k141_56_129. MetaNetX MNXR100351.
- Guanosine [periplasm] + H+ [periplasm] -> Guanosine [cytosol] + H+ [cytosol]. Guanosine transport in via proton symport (periplasm), encoded by k141_173_4. MetaNetX MNXR100434.
- Guanosine [cytosol] + H+ [periplasm] -> Guanosine [periplasm] + H+ [cytosol]. Guanosine transport out via proton antiport (periplasm), encoded by k141_108_2.
- ATP [cytosol] + Reduced glutathione [cytosol] + H2O [cytosol] -> ADP [cytosol] + Reduced glutathione [periplasm] + H+ [cytosol] + Phosphate [cytosol]. Glutathione export via ABC system (cytoplasm to periplasm), encoded by k141_152_62 or (k141_81_45 and k141_81_46). Rhea 29787, 29788; MetaNetX MNXR100447.
- ATP [cytosol] + Reduced glutathione [periplasm] + H2O [cytosol] -> ADP [cytosol] + Reduced glutathione [cytosol] + H+ [cytosol] + Phosphate [cytosol]. Reduced glutathione via ABC system (periplasm), encoded by k141_81_145 and k141_81_146 and k141_81_147 and k141_81_148. Rhea 29787, 29788; MetaNetX MNXR100448.
- ATP [cytosol] + H2O [cytosol] + L-Isoleucine [periplasm] -> ADP [cytosol] + H+ [cytosol] + L-Isoleucine [cytosol] + Phosphate [cytosol]. L-isoleucine transport via ABC system (periplasm), encoded by (k141_162_287 and k141_162_288 and k141_162_289 and k141_162_290) or (k141_68_23 and k141_68_27 and k141_68_28 and k141_68_29) or (k141_68_23 and k141_68_26 and k141_68_27 and k141_68_28 and k141_68_29) or (k141_68_25 and k141_68_26 and k141_68_27 and k141_68_28 and k141_68_29). Rhea 29819, 29820; MetaNetX MNXR100821.
- H+ [periplasm] + L-Isoleucine [cytosol] -> H+ [cytosol] + L-Isoleucine [periplasm]. L-isoleucine transport out via proton antiport (periplasm), encoded by k141_1_8.
- H+ [periplasm] + L-Isoleucine [periplasm] -> H+ [cytosol] + L-Isoleucine [cytosol]. L-isoleucine reversible transport via proton symport (periplasm), encoded by k141_152_9. MetaNetX MNXR100822.
- H+ [periplasm] + Inosine [periplasm] -> H+ [cytosol] + Inosine [cytosol]. Inosine transport in via proton symport (periplasm), encoded by k141_173_4 or k141_99_126 or k141_99_132. Rhea 29963, 29964; MetaNetX MNXR100850.
- H+ [periplasm] + Inosine [cytosol] -> H+ [cytosol] + Inosine [periplasm]. Inosine transport out via proton antiport (perisplasm), encoded by k141_108_2.
- H+ [periplasm] + Lactose [cytosol] -> H+ [cytosol] + Lactose [periplasm]. Lactose transport via proton aniport (periplasm), encoded by k141_60_45 or k141_9_122. Rhea 28863, 28864; MetaNetX MNXR101026.
- H+ [periplasm] + Lactose [periplasm] -> H+ [cytosol] + Lactose [cytosol]. Lactose transport via proton symport (periplasm), encoded by k141_121_93. Rhea 28867, 28868; MetaNetX MNXR101025.
- ATP [cytosol] + H2O [cytosol] + L-Leucine [periplasm] -> ADP [cytosol] + H+ [cytosol] + L-Leucine [cytosol] + Phosphate [cytosol]. L-leucine transport via ABC system (periplasm), encoded by (k141_121_75 and k141_68_27 and k141_68_28 and k141_68_29) or (k141_162_287 and k141_162_288 and k141_162_289 and k141_162_290) or (k141_68_23 and k141_68_27 and k141_68_28 and k141_68_29) or (k141_68_26 and k141_68_27 and k141_68_28 and k141_68_29) or (k141_68_23 and k141_68_26 and k141_68_27 and k141_68_28 and k141_68_29) or (k141_68_25 and k141_68_26 and k141_68_27 and k141_68_28 and k141_68_29). Rhea 29807, 29808; MetaNetX MNXR101054.
- H+ [periplasm] + L-Leucine [cytosol] -> H+ [cytosol] + L-Leucine [periplasm]. L-leucine transport out via proton antiport (periplasm), encoded by k141_178_103 or k141_1_8.
- H+ [periplasm] + L-Leucine [periplasm] -> H+ [cytosol] + L-Leucine [cytosol]. L-leucine reversible transport via proton symport (periplasm), encoded by k141_152_9. MetaNetX MNXR101055.
- H+ [periplasm] + Melibiose [periplasm] -> H+ [cytosol] + Melibiose [cytosol]. Melibiose transport in via symport (periplasm), encoded by k141_121_93 or k141_140_23 or k141_151_21 or k141_151_22. MetaNetX MNXR138587.
- H+ [periplasm] + Melibiose [cytosol] -> H+ [cytosol] + Melibiose [periplasm]. Melibiose transport in via antiport (periplasm), encoded by k141_60_45. MetaNetX MNXR138588.
- ATP [cytosol] + H2O [cytosol] + L-Methionine [periplasm] -> ADP [cytosol] + H+ [cytosol] + L-Methionine [cytosol] + Phosphate [cytosol]. L-methionine transport via ABC system (periplasm), encoded by (k141_125_59 and k141_125_60) or (k141_125_58 and k141_125_59 and k141_125_60) or (k141_162_287 and k141_162_288 and k141_162_289 and k141_162_290). Rhea 29779, 29780; MetaNetX MNXR101489.
- H+ [periplasm] + L-Methionine [cytosol] -> H+ [cytosol] + L-Methionine [periplasm]. L-methionine tranport out via proton antiport (periplasm), encoded by k141_178_103 or k141_1_8.
- Manganese [cytosol] -> Manganese [periplasm]. Manganese transport in via permease (no H+), encoded by k141_178_79.
- H+ [periplasm] + Manganese [periplasm] -> H+ [cytosol] + Manganese [cytosol]. Manganese (Mn+2) transport in via proton symport (periplasm), encoded by k141_99_125 or (k141_101_5 and k141_101_6 and k141_101_7). Rhea 29007, 29008; MetaNetX MNXR101681.
- ATP [cytosol] + H2O [cytosol] + Protoheme [periplasm] -> ADP [cytosol] + H+ [cytosol] + Protoheme [cytosol] + Phosphate [cytosol]. Protoheme transport via ABC system  periplasm to cytosol, encoded by k141_80_13 and k141_80_14 and k141_80_18.
- ATP [cytosol] + H2O [cytosol] + Protoheme [cytosol] -> ADP [cytosol] + H+ [cytosol] + Protoheme [periplasm] + Phosphate [cytosol]. Protoheme transport via ABC system (periplasm) (EC 3.6.3.41), encoded by (k141_9_149 and k141_9_150 and k141_9_151) or (k141_9_147 and k141_9_148 and k141_9_149 and k141_9_150 and k141_9_151). Rhea 19261, 19262; MetaNetX MNXR102624.
- H+ [periplasm] + L-Phenylalanine [periplasm] -> H+ [cytosol] + L-Phenylalanine [cytosol]. L-phenylalanine reversible transport via proton symport (periplasm), encoded by k141_12_16 or k141_176_18 or k141_56_29 or k141_68_10. Rhea 28923, 28924; MetaNetX MNXR102635.
- L-Phenylalanine [cytosol] -> L-Phenylalanine [periplasm]. L-phenylalanine transport out (periplasm), encoded by k141_12_16.
- H+ [periplasm] + L-Serine [periplasm] -> H+ [cytosol] + L-Serine [cytosol]. L-serine reversible transport via proton symport (periplasm), encoded by k141_162_148 or k141_179_138. Rhea 28887, 28888; MetaNetX MNXR104352.
- L-Serine [cytosol] -> L-Serine [periplasm]. L-serine export via facilitated transport, encoded by k141_60_56.
- Sodium [periplasm] + L-Serine [periplasm] -> Sodium [cytosol] + L-Serine [cytosol]. L-serine via sodium symport (periplasm), encoded by k141_162_119. Rhea 29575, 29576; MetaNetX MNXR104346.
- ATP [cytosol] + H2O [cytosol] + Spermidine [periplasm] -> ADP [cytosol] + H+ [cytosol] + Phosphate [cytosol] + Spermidine [cytosol]. Spermidine transport via ABC system (periplasm) (EC 3.6.3.31), encoded by (k141_174_32 and k141_174_33) or (k141_29_26 and k141_81_76) or (k141_174_32 and k141_174_33 and k141_174_35) or (k141_174_32 and k141_174_33 and k141_174_34 and k141_174_35) or (k141_29_26 and k141_29_27 and k141_29_28 and k141_29_29). Rhea 29999, 30000; MetaNetX MNXR104494.
- H+ [periplasm] + Spermidine [cytosol] -> H+ [cytosol] + Spermidine [periplasm]. Spermidine transport out via proton antiport (periplasm), encoded by k141_60_86 and k141_60_87. Rhea 28735, 28736; MetaNetX MNXR104497.
- ATP [cytosol] + H2O [cytosol] + L-Threonine [periplasm] -> ADP [cytosol] + H+ [cytosol] + Phosphate [cytosol] + L-Threonine [cytosol]. L-threonine transport via ABC system (periplasm), encoded by (k141_68_23 and k141_68_26 and k141_68_27 and k141_68_28 and k141_68_29) or (k141_68_25 and k141_68_26 and k141_68_27 and k141_68_28 and k141_68_29). MetaNetX MNXR104849.
- H+ [periplasm] + L-Threonine [cytosol] -> H+ [cytosol] + L-Threonine [periplasm]. L-threonine efflux transport via proton antiport (periplasm), encoded by k141_127_56 or k141_81_167. Rhea 28995, 28996; MetaNetX MNXR104851.
- H+ [periplasm] + L-Threonine [periplasm] -> H+ [cytosol] + L-Threonine [cytosol]. L-threonine reversible transport via proton symport (periplasm), encoded by k141_162_148. Rhea 28883, 28884; MetaNetX MNXR104850.
- Sodium [periplasm] + L-Threonine [periplasm] -> Sodium [cytosol] + L-Threonine [cytosol]. L-threonine  via sodium symport (periplasm), encoded by k141_162_119. MetaNetX MNXR104842.
- H+ [periplasm] + L-Tryptophan [periplasm] -> H+ [cytosol] + L-Tryptophan [cytosol]. L-tryptophan reversible transport via proton symport (periplasm), encoded by k141_108_52 or k141_12_16 or k141_162_190 or k141_56_29 or k141_68_10. Rhea 28879, 28880; MetaNetX MNXR104950.
- L-Tryptophan [cytosol] -> L-Tryptophan [periplasm]. L-tryptophan transport out (periplasm), encoded by k141_12_16.
- H+ [periplasm] + L-Tyrosine [periplasm] -> H+ [cytosol] + L-Tyrosine [cytosol]. L-tyrosine reversible transport via proton symport (periplasm), encoded by k141_12_16 or k141_176_18 or k141_48_7 or k141_56_29 or k141_68_10. Rhea 28875, 28876; MetaNetX MNXR105003.
- L-Tyrosine [cytosol] -> L-Tyrosine [periplasm]. L-tyrosine transport out (periplasm), encoded by k141_12_16.
- ATP [cytosol] + H2O [cytosol] + L-Valine [periplasm] -> ADP [cytosol] + H+ [cytosol] + Phosphate [cytosol] + L-Valine [cytosol]. L-valine transport via ABC system (periplasm), encoded by (k141_162_287 and k141_162_288 and k141_162_289 and k141_162_290) or (k141_68_23 and k141_68_27 and k141_68_28 and k141_68_29) or (k141_68_23 and k141_68_26 and k141_68_27 and k141_68_28 and k141_68_29) or (k141_68_25 and k141_68_26 and k141_68_27 and k141_68_28 and k141_68_29). Rhea 29803, 29804; MetaNetX MNXR105187.
- H+ [periplasm] + L-Valine [cytosol] -> H+ [cytosol] + L-Valine [periplasm]. L-valine transport out via proton antiport (periplasm), encoded by k141_1_8 or (k141_179_27 and k141_179_28).
- H+ [periplasm] + L-Valine [periplasm] -> H+ [cytosol] + L-Valine [cytosol]. L-valine reversible transport via proton symport (periplasm), encoded by k141_152_9 or (k141_179_27 and k141_179_28). MetaNetX MNXR105188.